Gut microbiome atlas model msp_0736c: genome-scale metabolic model of Bacteroides sp. An322 & UBA1451 (metagenomic species pangenome msp_0736c)
An automatically built model of a metagenomic species pangenome from the Human Gut Microbiome Atlas. It has no gene rules.

The model has 1640 reactions, 1598 metabolites and 0 genes. Metabolites by compartment: cytosol 1452, boundary 145, extracellularC 1.
The model file names no subsystems; reactions are grouped by the subsystem or pathway that their identifiers have in BiGG, VMH, KEGG or MetaCyc, so a group may be only a fragment of its pathway.

Subsystems (reactions, genes):
- Reactions with no subsystem: 490, 0
- Transport: 157, 0
- Exchange and demand reactions: 136, 0
- Purine metabolism: 69, 0
- Pyrimidine metabolism: 52, 0
- Fatty acid biosynthesis: 38, 0
- Arginine and proline metabolism: 21, 0
- Pentose and glucuronate interconversions: 21, 0
- Ubiquinone and other terpenoid-quinone biosynthesis: 21, 0
- Cysteine and methionine metabolism: 20, 0
- Glycolysis / Gluconeogenesis: 19, 0
- Glycine, serine and threonine metabolism: 19, 0
- Galactose metabolism: 19, 0
- Porphyrin and chlorophyll metabolism: 18, 0
- Phenylalanine, tyrosine and tryptophan biosynthesis: 18, 0
- Alanine, aspartate and glutamate metabolism: 17, 0
- Aminoacyl-tRNA biosynthesis: 17, 0
- Nicotinate and nicotinamide metabolism: 16, 0
- Terpenoid backbone biosynthesis: 16, 0
- One carbon pool by folate: 15, 0
- Starch and sucrose metabolism: 14, 0
- Glutathione metabolism: 14, 0
- Lysine biosynthesis: 14, 0
- Pantothenate and CoA biosynthesis: 13, 0
- Pentose phosphate pathway: 13, 0
- Pyruvate metabolism: 12, 0
- Folate biosynthesis: 12, 0
- Glycerophospholipid metabolism: 12, 0
- Valine, leucine and isoleucine biosynthesis: 12, 0
- Lipopolysaccharide biosynthesis: 12, 0
- Drug metabolism - other enzymes: 12, 0
- Amino sugar and nucleotide sugar metabolism: 11, 0
- Riboflavin metabolism: 11, 0
- Glyoxylate and dicarboxylate metabolism: 11, 0
- Glycerolipid metabolism: 11, 0
- Fructose and mannose metabolism: 11, 0
- Propanoate metabolism: 10, 0
- Fatty Acid Degradation: 10, 0
- Histidine metabolism: 9, 0
- Vitamin B6 metabolism: 8, 0
- Phenylalanine metabolism: 8, 0
- Peptidoglycan biosynthesis: 8, 0
- Streptomycin biosynthesis: 7, 0
- Citrate cycle (TCA cycle): 7, 0
- Thiamine metabolism: 7, 0
- Valine, leucine and isoleucine degradation: 7, 0
- Butanoate metabolism: 7, 0
- Sulfur metabolism: 5, 0
- Biotin metabolism: 5, 0
- Sphingolipid metabolism: 5, 0
- Cyanoamino acid metabolism: 5, 0
- Nitrogen metabolism: 4, 0
- Inositol phosphate metabolism: 4, 0
- Primary bile acid biosynthesis: 4, 0
- Lipoic acid metabolism: 4, 0
- D-Glutamine and D-glutamate metabolism: 3, 0
- D-Alanine metabolism: 3, 0
- beta-Alanine metabolism: 3, 0
- Methane metabolism: 3, 0
- Tyrosine metabolism: 3, 0
- Tryptophan metabolism: 3, 0
- Selenocompound metabolism: 3, 0
- alpha-Linolenic acid metabolism: 3, 0
- Nitrotoluene degradation: 3, 0
- Retinol metabolism: 3, 0
- Taurine and hypotaurine metabolism: 2, 0
- Phosphonate and phosphinate metabolism: 2, 0
- Carbon fixation in photosynthetic organisms: 2, 0
- Synthesis and degradation of ketone bodies: 2, 0
- L-idonate degradation: 2, 0
- Benzoate degradation: 2, 0
- Steroid hormone biosynthesis: 2, 0
- Penicillin and cephalosporin biosynthesis: 2, 0
- Lysine degradation: 2, 0
- Phenylpropanoid biosynthesis: 2, 0
- Caprolactam degradation: 2, 0
- Styrene degradation: 2, 0
- Aminobenzoate degradation: 2, 0
- Butirosin and neomycin biosynthesis: 2, 0
- Polyketide sugar unit biosynthesis: 2, 0
- Naphthalene degradation: 2, 0
- Arachidonic acid metabolism: 2, 0
- D-Arginine and D-ornithine metabolism: 2, 0
- Glycosphingolipid biosynthesis - ganglio series: 2, 0
- Ascorbate and aldarate metabolism: 2, 0
- superpathway of fatty acid biosynthesis II (plant): 2, 0
- Chloroalkane and chloroalkene degradation: 2, 0
- (aminomethyl)phosphonate degradation: 1, 0
- Tropane, piperidine and pyridine alkaloid biosynthesis: 1, 0
- nylon-6 oligomer degradation: 1, 0
- pyruvate fermentation to acetate and lactate I: 1, 0
- superoxide radicals degradation: 1, 0
- glucose and glucose-1-phosphate degradation: 1, 0
- superpathway of chorismate metabolism: 1, 0
- S-methyl-5-thio-alpha-D-ribose 1-phosphate degradation II: 1, 0
- beta-alanine biosynthesis II: 1, 0
- choline-O-sulfate degradation: 1, 0
- Biosynthesis of siderophore group nonribosomal peptides: 1, 0
- superpathway of (Kdo)2-lipid A biosynthesis: 1, 0
- D-arabinose degradation II: 1, 0
- sedoheptulose bisphosphate bypass: 1, 0
- homospermidine biosynthesis: 1, 0
- L-lysine biosynthesis I: 1, 0
- superpathway of seleno-compound metabolism: 1, 0
- lactose degradation II: 1, 0
- poly(ribitol phosphate) wall teichoic acid biosynthesis I (B. subtilis): 1, 0
- acetyl-CoA fermentation to butanoate II: 1, 0
- Biosynthesis of ansamycins: 1, 0
- Biosynthesis of vancomycin group antibiotics: 1, 0
- Metabolism of xenobiotics by cytochrome P450: 1, 0
- colanic acid building blocks biosynthesis: 1, 0
- kojibiose degradation: 1, 0
- superpathway of L-arginine and L-ornithine degradation: 1, 0
- long-chain fatty acid activation: 1, 0
- N-Glycan biosynthesis: 1, 0
- S-adenosyl-L-methionine cycle I: 1, 0
- Fatty acid elongation: 1, 0
- Ether lipid metabolism: 1, 0
- UREA CYCLE: 1, 0
- vancomycin resistance I: 1, 0
- Biosynthesis of unsaturated fatty acids: 1, 0
- enterobacterial common antigen biosynthesis: 1, 0
- superpathway of cytosolic glycolysis (plants), pyruvate dehydrogenase and TCA cycle: 1, 0
- palmitate biosynthesis I (animals and fungi): 1, 0
- superpathway of branched chain amino acid biosynthesis: 1, 0
- spermine and spermidine degradation I: 1, 0
- superpathway of phospholipid biosynthesis I (bacteria): 1, 0
- Flavone and flavonol biosynthesis: 1, 0
- Geraniol degradation: 1, 0
- 1,5-anhydrofructose degradation: 1, 0
- Drug metabolism - cytochrome P450: 1, 0
- sulfide oxidation III (persulfide dioxygenase): 1, 0
- ketogluconate metabolism: 1, 0
- ATP biosynthesis: 1, 0
- L-leucine degradation I: 1, 0

Biomass reaction Biomass_Bacteria: 54.613 H2O + 59.98 ATP + 0.001787 NAD + 4.5e-05 NADH + 0.000335 NADPH + 0.000112 NADP + 0.000168 CoA + 0.01128 NH3 + 0.000223 FAD + 0.000223 Pyridoxal phosphate + 0.000223 S-Adenosyl-L-methionine + 0.000279 Acetyl-CoA + 0.2557 L-Glutamate + 0.000223 Heme + 0.003008 Mn2+ + 0.5953 Glycine + 0.003008 Zn2+ + 0.4991 L-Alanine + 0.2091 GTP + 0.3334 L-Lysine + 0.2342 L-Aspartate + 0.000223 GSH + 0.00376 Sulfate + 0.2874 L-Arginine + 0.1298 CTP + 0.2557 L-Glutamine + 0.2097 L-Serine + 0.000223 TPP + 0.003008 Cu2+ + 0.1493 L-Methionine + 0.1401 UTP + 0.004512 Ca2+ + 0.05523 L-Tryptophan + 0.18 L-Phenylalanine + 0.134 L-Tyrosine + 3.1e-05 Malonyl-CoA + 9.8e-05 Succinyl-CoA + 0.08899 L-Cysteine + 0.000223 Tetrahydrofolate + 0.004512 Cl- + 0.4378 L-Leucine + 0.02481 dATP + 0.03327 Putrescine + 0.0921 L-Histidine + 0.000223 5-10-Methylenetetrahydrofolate + 0.2148 L-Proline + 0.2342 L-Asparagine + 0.003008 Co2+ + 0.4119 L-Valine + 0.2465 L-Threonine + 0.000223 10-Formyltetrahydrofolate + 0.000223 Chorismate + 0.000223 Riboflavin + 0.02561 dGTP + 0.007519 Mg + 0.006744 Spermidine + 0.2823 L-Isoleucine + 0.000223 5-Methyltetrahydrofolate + 0.02561 dCTP + 0.02481 TTP + 0.000223 Siroheme + 5.5e-05 Bactoprenyl diphosphate + 0.006767 Fe2+ + 0.006767 fe3 + 0.001345 two linked disacharide tripeptide murein units (uncrosslinked, middle of chain) + 0.000605 two disacharide linked murein units, tripeptide crosslinked tetrapeptide (A2pm->D-ala) (middle of chain) + 0.005381 two linked disacharide tetrapeptide murein units (uncrosslinked, middle of chain) + 0.005448 two disacharide linked murein units, tetrapeptide corsslinked tetrapeptide (A2pm->D-ala) (middle of chain) + 0.000673 three disacharide linked murein units (tetrapeptide crosslinked tetrapeptide (A2pm->D-ala) & tetrapeptide corsslinked tetrapeptide (A2pm->D-ala)) (middle of chain) => 59.81 ADP + 58.8062 Phosphate + 0.7498 PPi + 59.81 H+ + Biomass